ModelinRefCondition_dgdg182_9_12_c (bgoli/cbmpy-dev): Ubiquinone and other pterpenoids biosynthesis
Organism: an organism or community that the file does not name
7 reactions.
The model file names no subsystems; reactions are grouped by the subsystem or pathway that their identifiers have in BiGG, VMH, KEGG or MetaCyc, so a group may be only a fragment of its pathway.

1. 1,4-dihydroxy-2-naphthoate phytyltransferase (DHNAPHT)
   2 Oxidized ferredoxin + Phytyl diphosphate + 1,4-Dihydroxy-2-naphthoate => H+ + CO2 + Diphosphate + 2 Reduced ferredoxin + Demethylphylloquinone  (cytosol)

2. homogenitisate phytyltransferase (HGPHT), EC 2.5.1.115
   H+ + Homogentisate + Phytyl diphosphate => CO2 + Diphosphate + 2-Methyl-6-phytylquinol  (cytosol)

3. tocopherol cyclase (d) (TOCOPHS2), EC 5.5.1.24
   2-Methyl-6-phytylquinol => delta-Tocopherol  (cytosol)

4. tocopherol O-methyltransferase(2) (TOCOPHOM2), EC 2.1.1.95
   S-Adenosyl-L-methionine + delta-Tocopherol <=> H+ + S-Adenosyl-L-homocysteine + beta-Tocopherol  (cytosol)

5. 2-methyl-6-phytylbenzoquinone methyltransferase (MPBQ), EC 2.1.1.295
   S-Adenosyl-L-methionine + 2-Methyl-6-phytylquinol <=> H+ + S-Adenosyl-L-homocysteine + 2,3-Dimethyl-5-phytylquinol  (cytosol)

6. tocopherol cyclase (g) (TOCOPHS1), EC 5.5.1.24
   2,3-Dimethyl-5-phytylquinol <=> gamma-Tocopherol  (cytosol)

7. tocopherol O-methyltransferase (TOCOPHOM1), EC 2.1.1.95
   S-Adenosyl-L-methionine + gamma-Tocopherol <=> H+ + S-Adenosyl-L-homocysteine + alpha-Tocopherol  (cytosol)